Fatty acid synthesis in Clostridioides difficile CD196
Subsystem of CD196HemeSink (qBioTurin/EpiCell_CDifficile), a genome-scale metabolic model of Clostridioides difficile CD196. It holds 97 reactions and 8 genes.

reaction | equation | compartment | EC | gene rule | PMID
3-oxoacyl-[acyl-carrier-protein] synthase (n-C10:0) | H+ + Malonyl-[acyl-carrier protein] + Octanoyl-ACP (n-C8:0ACP) -> acyl carrier protein + 3-Oxodecanoyl-[acyl-carrier protein] + CO2 | cytosol | 2.3.1.86 | 645462.11.peg.1089 and 645462.11.peg.1095 | -
3-oxoacyl-[acyl-carrier-protein] reductase (n-C10:0) | H+ + NADPH + 3-Oxodecanoyl-[acyl-carrier protein] <-> NADP+ + (R)-3-Hydroxydecanoyl-[acyl-carrier protein] | cytosol | 1.1.1.100, 2.3.1.-, 2.3.1.85 | 645462.11.peg.74 or 645462.11.peg.2571 or 645462.11.peg.1093 | -
3-hydroxyacyl-[acyl-carrier-protein] dehydratase (n-C10:0) | (R)-3-Hydroxydecanoyl-[acyl-carrier protein] -> H2O + trans-Dec-2-enoyl-[acyl-carrier protein] | cytosol | 2.3.1.-, 2.3.1.85, 2.3.1.86 | 645462.11.peg.143 | -
acyl-[acyl-carrier-protein] synthetase  (n-C12:0) | acyl carrier protein + ATP + laurate -> Dodecanoyl-ACP (n-C12:0ACP) + AMP + Diphosphate | cytosol | 6.2.1. | - | -
3-oxoacyl-[acyl-carrier-protein] synthase (n-C14:0) | H+ + Malonyl-[acyl-carrier protein] + Dodecanoyl-ACP (n-C12:0ACP) -> acyl carrier protein + 3-Oxotetradecanoyl-[acyl-carrier protein] + CO2 | cytosol | 2.3.1.86 | 645462.11.peg.1089 and 645462.11.peg.1095 | -
3-oxoacyl-[acyl-carrier-protein] reductase (n-C14:0) | H+ + NADPH + 3-Oxotetradecanoyl-[acyl-carrier protein] <-> NADP+ + (R)-3-Hydroxytetradecanoyl-[acyl-carrier protein] | cytosol | 1.1.1.100, 2.3.1.-, 2.3.1.85 | 645462.11.peg.74 or 645462.11.peg.2571 or 645462.11.peg.1093 | -
3-hydroxyacyl-[acyl-carrier-protein] dehydratase (n-C14:0) | (R)-3-Hydroxytetradecanoyl-[acyl-carrier protein] -> H2O + trans-Tetradec-2-enoyl-[acyl-carrier protein] | cytosol | 2.3.1.-, 2.3.1.85, 2.3.1.86 | 645462.11.peg.143 | -
10-methyl-undecanoyl-ACPmalonyl-[acyl-carrier-protein] C-acyltransferase (decarboxylating) | H+ + Malonyl-[acyl-carrier protein] + 10-methyl-undecanoyl-ACP -> acyl carrier protein + 12-methyl-3-oxo-tridecanoyl-ACP + CO2 | cytosol | - | 645462.11.peg.1089 and 645462.11.peg.1095 | -
12-methyl-3-oxo-tridecanoyl-ACPNADP+ oxidoreductase | H+ + NADPH + 12-methyl-3-oxo-tridecanoyl-ACP <-> NADP+ + 12-methyl-3-hydroxy-tridecanoyl-ACP | cytosol | - | 645462.11.peg.74 or 645462.11.peg.2571 or 645462.11.peg.1093 | -
12-methyl-3-hydroxy-tridecanoyl-ACP hydro-lyase | 12-methyl-3-hydroxy-tridecanoyl-ACP -> H2O + 12-methyl-trans-tridec-2-enoyl-ACP | cytosol | - | 645462.11.peg.143 | -
3-oxoacyl-[acyl-carrier-protein] synthase (n-C12:0) | H+ + Malonyl-[acyl-carrier protein] + Decanoyl-ACP (n-C10:0ACP) -> acyl carrier protein + 3-Oxododecanoyl-[acyl-carrier protein] + CO2 | cytosol | 2.3.1.86 | 645462.11.peg.1089 and 645462.11.peg.1095 | -
3-oxoacyl-[acyl-carrier-protein] reductase (n-C12:0) | H+ + NADPH + 3-Oxododecanoyl-[acyl-carrier protein] <-> NADP+ + (R)-3-Hydroxydodecanoyl-[acyl-carrier protein] | cytosol | 1.1.1.100, 2.3.1.-, 2.3.1.85 | 645462.11.peg.74 or 645462.11.peg.2571 or 645462.11.peg.1093 | -
3-hydroxyacyl-[acyl-carrier-protein] dehydratase (n-C12:0) | (R)-3-Hydroxydodecanoyl-[acyl-carrier protein] -> H2O + trans-Dodec-2-enoyl-[acyl-carrier protein] | cytosol | 2.3.1.-, 2.3.1.85, 2.3.1.86 | 645462.11.peg.143 | -
12-methyl-tridecanoyl-ACPmalonyl-[acyl-carrier-protein] C-acyltransferase (decarboxylating) | H+ + Malonyl-[acyl-carrier protein] + 12-methyl-tridecanoyl-ACP -> acyl carrier protein + 14-methyl-3-oxo-pentadecanoyl-ACP + CO2 | cytosol | - | 645462.11.peg.1089 and 645462.11.peg.1095 | -
14-methyl-3-oxo-pentadecanoyl-ACPNADP+ oxidoreductase | H+ + NADPH + 14-methyl-3-oxo-pentadecanoyl-ACP <-> NADP+ + 14-methyl-3-hydroxy-pentadecanoyl-ACP | cytosol | - | 645462.11.peg.74 or 645462.11.peg.2571 or 645462.11.peg.1093 | -
14-methyl-3-hydroxy-pentadecanoyl-ACP hydro-lyase | 14-methyl-3-hydroxy-pentadecanoyl-ACP -> H2O + 14-methyl-trans-pentadec-2-enoyl-ACP | cytosol | - | 645462.11.peg.143 | -
3-oxoacyl-[acyl-carrier-protein] synthase (n-C16:0) | H+ + Malonyl-[acyl-carrier protein] + Myristoyl-ACP (n-C14:0ACP) -> acyl carrier protein + 3-Oxohexadecanoyl-[acyl-carrier protein] + CO2 | cytosol | 2.3.1.86 | 645462.11.peg.1089 and 645462.11.peg.1095 | -
3-oxoacyl-[acyl-carrier-protein] reductase (n-C16:0) | H+ + NADPH + 3-Oxohexadecanoyl-[acyl-carrier protein] <-> NADP+ + R-3-hydroxypalmitoyl-[acyl-carrier protein] | cytosol | 1.1.1.100, 2.3.1.-, 2.3.1.85 | 645462.11.peg.74 or 645462.11.peg.2571 or 645462.11.peg.1093 | -
3-hydroxyacyl-[acyl-carrier-protein] dehydratase (n-C16:0) | R-3-hydroxypalmitoyl-[acyl-carrier protein] -> H2O + trans-Hexadec-2-enoyl-[acyl-carrier protein] | cytosol | 2.3.1.-, 2.3.1.85, 2.3.1.86 | 645462.11.peg.143 | -
3-oxoacyl-[acyl-carrier-protein] synthase (n-C18:0) | H+ + Malonyl-[acyl-carrier protein] + Palmitoyl-ACP (n-C16:0ACP) -> acyl carrier protein + 3-Oxooctadecanoyl-[acyl-carrier protein] + CO2 | cytosol | 2.3.1.41 | 645462.11.peg.1089 and 645462.11.peg.1095 | -
3-oxoacyl-[acyl-carrier-protein] reductase (n-C18:0) | H+ + NADPH + 3-Oxooctadecanoyl-[acyl-carrier protein] <-> NADP+ + (R)-3-Hydroxyoctadecanoyl-[acyl-carrier protein] | cytosol | 1.1.1.100 | 645462.11.peg.74 or 645462.11.peg.2571 or 645462.11.peg.1093 | -
3-hydroxyacyl-[acyl-carrier-protein] dehydratase (n-C18:0) | (R)-3-Hydroxyoctadecanoyl-[acyl-carrier protein] -> H2O + trans-octadec-2-enoyl-[acyl-carrier protein] | cytosol | 2.3.1.-, 4.2.1.-, 4.2.1.61 | 645462.11.peg.143 | -
2-methylpropionyl-ACPmalonyl-[acyl-carrier-protein] C-acyltransferase (decarboxylating) | H+ + Malonyl-[acyl-carrier protein] + 2-methylpropionyl-ACP,isobutyryl-ACP -> acyl carrier protein + 4-methyl-3-oxo-pentanoyl-ACP + CO2 | cytosol | - | 645462.11.peg.1089 and 645462.11.peg.1095 | -
4-methyl-3-oxo-pentanoyl-ACPNADP+ oxidoreductase | H+ + NADPH + 4-methyl-3-oxo-pentanoyl-ACP <-> NADP+ + 4-methyl-3-hydroxy-pentanoyl-ACP | cytosol | - | 645462.11.peg.74 or 645462.11.peg.2571 or 645462.11.peg.1093 | -
4-methyl-3-hydroxy-pentanoyl-ACP hydro-lyase | 4-methyl-3-hydroxy-pentanoyl-ACP -> H2O + 4-methyl-trans-pent-2-enoyl-ACP | cytosol | - | 645462.11.peg.143 | -
3-methylbutanoyl-ACPmalonyl-[acyl-carrier-protein] C-acyltransferase (decarboxylating) | H+ + Malonyl-[acyl-carrier protein] + 3-methylbutanoyl-ACP,isovaleryl-ACP -> acyl carrier protein + 5-methyl-3-oxo-hexanoyl-ACP + CO2 | cytosol | - | 645462.11.peg.1089 and 645462.11.peg.1095 | -
5-methyl-3-oxo-hexanoyl-ACPNADP+ oxidoreductase | H+ + NADPH + 5-methyl-3-oxo-hexanoyl-ACP <-> NADP+ + 5-methyl-3-hydroxy-hexanoyl-ACP | cytosol | - | 645462.11.peg.74 or 645462.11.peg.2571 or 645462.11.peg.1093 | -
5-methyl-3-hydroxy-hexanoyl-ACP hydro-lyase | 5-methyl-3-hydroxy-hexanoyl-ACP -> H2O + 5-methyl-trans-hex-2-enoyl-ACP | cytosol | - | 645462.11.peg.143 | -
5-methyl-trans-hex-2-enoyl-ACPNAD+ oxidoreductase (A-specific) | H+ + NADH + 5-methyl-trans-hex-2-enoyl-ACP -> NAD+ + 5-methyl-hexanoyl-ACP | cytosol | - | - | -
5-methyl-hexanoyl-ACPmalonyl-[acyl-carrier-protein] C-acyltransferase (decarboxylating) | H+ + Malonyl-[acyl-carrier protein] + 5-methyl-hexanoyl-ACP -> acyl carrier protein + 7-methyl-3-oxo-octanoyl-ACP + CO2 | cytosol | - | 645462.11.peg.1089 and 645462.11.peg.1095 | -
7-methyl-3-oxo-octanoyl-ACPNADP+ oxidoreductase | H+ + NADPH + 7-methyl-3-oxo-octanoyl-ACP <-> NADP+ + 7-methyl-3-hydroxy-octanoyl-ACP | cytosol | - | 645462.11.peg.74 or 645462.11.peg.2571 or 645462.11.peg.1093 | -
7-methyl-3-hydroxy-octanoyl-ACP hydro-lyase | 7-methyl-3-hydroxy-octanoyl-ACP -> H2O + 7-methyl-trans-oct-2-enoyl-ACP | cytosol | - | 645462.11.peg.143 | -
7mtoct2eACP[c][e]:nad[c]P+ oxidoreductase (A-specific) | H+ + NADPH + 7-methyl-trans-oct-2-enoyl-ACP -> NADP+ + 7-methyl-octanoyl-ACP | cytosol | - | - | -
7-methyl-octanoyl-ACPmalonyl-[acyl-carrier-protein] C-acyltransferase (decarboxylating) | H+ + Malonyl-[acyl-carrier protein] + 7-methyl-octanoyl-ACP -> acyl carrier protein + 9-methyl-3-oxo-decanoyl-ACP + CO2 | cytosol | - | 645462.11.peg.1089 and 645462.11.peg.1095 | -
9-methyl-3-oxo-decanoyl-ACPNADP+ oxidoreductase | H+ + NADPH + 9-methyl-3-oxo-decanoyl-ACP <-> NADP+ + 9-methyl-3-hydroxy-decanoyl-ACP | cytosol | - | 645462.11.peg.74 or 645462.11.peg.2571 or 645462.11.peg.1093 | -
9-methyl-3-hydroxy-decanoyl-ACP hydro-lyase | 9-methyl-3-hydroxy-decanoyl-ACP -> H2O + 9-methyl-trans-dec-2-enoyl-ACP | cytosol | - | 645462.11.peg.143 | -
9mtdec2eACP[c][e]:nad[c]P+ oxidoreductase (A-specific | H+ + NADPH + 9-methyl-trans-dec-2-enoyl-ACP -> NADP+ + 9-methyl-decanoyl-ACP | cytosol | - | - | -
9-methyl-decanoyl-ACPmalonyl-[acyl-carrier-protein] C-acyltransferase (decarboxylating) | H+ + Malonyl-[acyl-carrier protein] + 9-methyl-decanoyl-ACP -> acyl carrier protein + 11-methyl-3-oxo-dodecanoyl-ACP + CO2 | cytosol | - | 645462.11.peg.1089 and 645462.11.peg.1095 | -
11-methyl-3-oxo-dodecanoyl-ACPNADP+ oxidoreductase | H+ + NADPH + 11-methyl-3-oxo-dodecanoyl-ACP <-> NADP+ + 11-methyl-3-hydroxy-dodecanoyl-ACP | cytosol | - | 645462.11.peg.74 or 645462.11.peg.2571 or 645462.11.peg.1093 | -
11-methyl-3-hydroxy-dodecanoyl-ACP hydro-lyase | 11-methyl-3-hydroxy-dodecanoyl-ACP -> H2O + 11-methyl-trans-dodec-2-enoyl-ACP | cytosol | - | 645462.11.peg.143 | -
11mtddec2eACP[c][e]:nad[c]P+ oxidoreductase (A-specific) | H+ + NADPH + 11-methyl-trans-dodec-2-enoyl-ACP -> NADP+ + 11-methyl-dodecanoyl-ACP | cytosol | - | - | -
11-methyl-dodecanoyl-ACPmalonyl-[acyl-carrier-protein] C-acyltransferase (decarboxylating) | H+ + Malonyl-[acyl-carrier protein] + 11-methyl-dodecanoyl-ACP -> acyl carrier protein + 13-methyl-3-oxo-tetra-decanoyl-ACP + CO2 | cytosol | - | 645462.11.peg.1089 and 645462.11.peg.1095 | -
13-methyl-3-oxo-tetra-decanoyl-ACPNADP+ oxidoreductase | H+ + NADPH + 13-methyl-3-oxo-tetra-decanoyl-ACP <-> NADP+ + 13-methyl-3-hydroxy-tetra-decanoyl-ACP | cytosol | - | 645462.11.peg.74 or 645462.11.peg.2571 or 645462.11.peg.1093 | -
13-methyl-3-hydroxy-tetra-decanoyl-ACP hydro-lyase | 13-methyl-3-hydroxy-tetra-decanoyl-ACP -> H2O + 13-methyl-trans-tetra-dec-2-enoyl-ACP | cytosol | - | 645462.11.peg.143 | -
13-methyl-trans-tetra-dec-2-enoyl-ACPNAD+ oxidoreductase (A-specific) | H+ + NADH + 13-methyl-trans-tetra-dec-2-enoyl-ACP -> NAD+ + 13-methyl-tetra-decanoyl-ACP | cytosol | - | - | -
13-methyl-tetra-decanoyl-ACPmalonyl-[acyl-carrier-protein] C-acyltransferase (decarboxylating) | H+ + Malonyl-[acyl-carrier protein] + 13-methyl-tetra-decanoyl-ACP -> acyl carrier protein + 15-methyl-3-oxo-hexa-decanoyl-ACP + CO2 | cytosol | - | 645462.11.peg.1089 and 645462.11.peg.1095 | -
15-methyl-3-oxo-hexa-decanoyl-ACPNADP+ oxidoreductase | H+ + NADPH + 15-methyl-3-oxo-hexa-decanoyl-ACP <-> NADP+ + 15-methyl-3-hydroxy-hexa-decanoyl-ACP | cytosol | - | 645462.11.peg.74 or 645462.11.peg.2571 or 645462.11.peg.1093 | -
15-methyl-3-hydroxy-hexa-decanoyl-ACP hydro-lyase | 15-methyl-3-hydroxy-hexa-decanoyl-ACP -> H2O + 15-methyl-trans-hexa-dec-2-enoyl-ACP | cytosol | - | 645462.11.peg.143 | -
15-methyl-trans-hexa-dec-2-enoyl-ACPNAD+ oxidoreductase (A-specific) | H+ + NADH + 15-methyl-trans-hexa-dec-2-enoyl-ACP -> NAD+ + 15-methyl-hexa-decanoyl-ACP | cytosol | - | - | -
4-methyl-3-oxo-hexanoyl-ACPmalonyl-[acyl-carrier-protein] C-acyltransferase (decarboxylating) | H+ + 2-methylbutanoyl-ACP,2-methylbutyryl-ACP + Malonyl-[acyl-carrier protein] -> acyl carrier protein + 4-methyl-3-oxo-hexanoyl-ACP + CO2 | cytosol | - | 645462.11.peg.1089 and 645462.11.peg.1095 | -
4-methyl-3-oxo-hexanoyl-ACPNADP+ oxidoreductase | H+ + NADPH + 4-methyl-3-oxo-hexanoyl-ACP <-> NADP+ + 4-methyl-3-hydroxy-hexanoyl-ACP | cytosol | - | 645462.11.peg.74 or 645462.11.peg.2571 or 645462.11.peg.1093 | -
4-methyl-3-hydroxy-hexanoyl-ACP hydro-lyase | 4-methyl-3-hydroxy-hexanoyl-ACP -> H2O + 4-methyl-trans-hex-2-enoyl-ACP | cytosol | - | 645462.11.peg.143 | -
4-methyl-trans-hex-2-enoyl-ACPNAD+ oxidoreductase (A-specific) | H+ + NADH + 4-methyl-trans-hex-2-enoyl-ACP -> NAD+ + 4-methyl-hexanoyl-ACP | cytosol | - | - | -
4-methyl-hexanoyl-ACPmalonyl-[acyl-carrier-protein] C-acyltransferase (decarboxylating) | H+ + Malonyl-[acyl-carrier protein] + 4-methyl-hexanoyl-ACP -> acyl carrier protein + 6-methyl-3-oxo-octanoyl-ACP + CO2 | cytosol | - | 645462.11.peg.1089 and 645462.11.peg.1095 | -
6-methyl-3-oxo-octanoyl-ACPNADP+ oxidoreductase | H+ + NADPH + 6-methyl-3-oxo-octanoyl-ACP <-> NADP+ + 6-methyl-3-hydroxy-octanoyl-ACP | cytosol | - | 645462.11.peg.74 or 645462.11.peg.2571 or 645462.11.peg.1093 | -
6-methyl-3-hydroxy-octanoyl-ACP hydro-lyase | 6-methyl-3-hydroxy-octanoyl-ACP -> H2O + 6-methyl-trans-oct-2-enoyl-ACP | cytosol | - | 645462.11.peg.143 | -
6mtoct2eACP[c][e]:nad[c]P+ oxidoreductase (A-specific) | H+ + NADPH + 6-methyl-trans-oct-2-enoyl-ACP -> NADP+ + 6-methyl-octanoyl-ACP | cytosol | - | - | -
6-methyl-octanoyl-ACPmalonyl-[acyl-carrier-protein] C-acyltransferase (decarboxylating) | H+ + Malonyl-[acyl-carrier protein] + 6-methyl-octanoyl-ACP -> acyl carrier protein + 8-methyl-3-oxo-decanoyl-ACP + CO2 | cytosol | - | 645462.11.peg.1089 and 645462.11.peg.1095 | -
8-methyl-3-oxo-decanoyl-ACPNADP+ oxidoreductase | H+ + NADPH + 8-methyl-3-oxo-decanoyl-ACP <-> NADP+ + 8-methyl-3-hydroxy-decanoyl-ACP | cytosol | - | 645462.11.peg.74 or 645462.11.peg.2571 or 645462.11.peg.1093 | -
8-methyl-3-hydroxy-decanoyl-ACP hydro-lyase | 8-methyl-3-hydroxy-decanoyl-ACP -> H2O + 8-methyl-trans-dec-2-enoyl-ACP | cytosol | - | 645462.11.peg.143 | -
8mtdec2eACP[c][e]:nad[c]P+ oxidoreductase (A-specific) | H+ + NADPH + 8-methyl-trans-dec-2-enoyl-ACP -> NADP+ + 8-methyl-decanoyl-ACP | cytosol | - | - | -
8-methyl-decanoyl-ACPmalonyl-[acyl-carrier-protein] C-acyltransferase (decarboxylating) | H+ + Malonyl-[acyl-carrier protein] + 8-methyl-decanoyl-ACP -> acyl carrier protein + 10-methyl-3-oxo-dodecanoyl-ACP + CO2 | cytosol | - | 645462.11.peg.1089 and 645462.11.peg.1095 | -
10-methyl-3-oxo-dodecanoyl-ACPNADP+ oxidoreductase | H+ + NADPH + 10-methyl-3-oxo-dodecanoyl-ACP <-> NADP+ + 10-methyl-3-hydroxy-dodecanoyl-ACP | cytosol | - | 645462.11.peg.74 or 645462.11.peg.2571 or 645462.11.peg.1093 | -
10-methyl-3-hydroxy-dodecanoyl-ACP hydro-lyase | 10-methyl-3-hydroxy-dodecanoyl-ACP -> H2O + 10-methyl-trans-dodec-2-enoyl-ACP | cytosol | - | 645462.11.peg.143 | -
10-methyl-trans-dodec-2-enoyl-ACPNAD+ oxidoreductase (A-specific) | H+ + NADH + 10-methyl-trans-dodec-2-enoyl-ACP -> NAD+ + 10-methyl-dodecanoyl-ACP | cytosol | - | - | -
10-methyl-dodecanoyl-ACPmalonyl-[acyl-carrier-protein] C-acyltransferase (decarboxylating) | H+ + Malonyl-[acyl-carrier protein] + 10-methyl-dodecanoyl-ACP -> acyl carrier protein + 12-methyl-3-oxo-tetra-decanoyl-ACP + CO2 | cytosol | - | 645462.11.peg.1089 and 645462.11.peg.1095 | -
12-methyl-3-oxo-tetra-decanoyl-ACPNADP+ oxidoreductase | H+ + NADPH + 12-methyl-3-oxo-tetra-decanoyl-ACP <-> NADP+ + 12-methyl-3-hydroxy-tetra-decanoyl-ACP | cytosol | - | 645462.11.peg.74 or 645462.11.peg.2571 or 645462.11.peg.1093 | -
12-methyl-3-hydroxy-tetra-decanoyl-ACP hydro-lyase | 12-methyl-3-hydroxy-tetra-decanoyl-ACP -> H2O + 12-methyl-trans-tetra-dec-2-enoyl-ACP | cytosol | - | 645462.11.peg.143 | -
12mtmrs2eACP[c][e]:nad[c]P+ oxidoreductase (A-specific) | H+ + NADPH + 12-methyl-trans-tetra-dec-2-enoyl-ACP -> NADP+ + 12-methyl-tetra-decanoyl-ACP | cytosol | - | - | -
12-methyl-tetra-decanoyl-ACPmalonyl-[acyl-carrier-protein] C-acyltransferase (decarboxylating) | H+ + Malonyl-[acyl-carrier protein] + 12-methyl-tetra-decanoyl-ACP -> acyl carrier protein + 14-methyl-3-oxo-hexa-decanoyl-ACP + CO2 | cytosol | - | 645462.11.peg.1089 and 645462.11.peg.1095 | -
14-methyl-3-oxo-hexa-decanoyl-ACPNADP+ oxidoreductase | H+ + NADPH + 14-methyl-3-oxo-hexa-decanoyl-ACP <-> NADP+ + 14-methyl-3-hydroxy-hexa-decanoyl-ACP | cytosol | - | 645462.11.peg.74 or 645462.11.peg.2571 or 645462.11.peg.1093 | -
14-methyl-3-hydroxy-hexa-decanoyl-ACP hydro-lyase | 14-methyl-3-hydroxy-hexa-decanoyl-ACP -> H2O + 14-methyl-trans-hexa-dec-2-enoyl-ACP | cytosol | - | 645462.11.peg.143 | -
14-methyl-trans-hexa-dec-2-enoyl-ACPNAD+ oxidoreductase (A-specific) | H+ + NADH + 14-methyl-trans-hexa-dec-2-enoyl-ACP -> NAD+ + 14-methyl-hexa-decanoyl-ACP | cytosol | - | - | -
4-methyl-pentanoyl-ACPmalonyl-[acyl-carrier-protein] C-acyltransferase (decarboxylating) | H+ + Malonyl-[acyl-carrier protein] + 4-methyl-pentanoyl-ACP -> acyl carrier protein + 6-methyl-3-oxo-heptanoyl-ACP + CO2 | cytosol | - | 645462.11.peg.1089 and 645462.11.peg.1095 | -
6-methyl-3-oxo-heptanoyl-ACPNADP+ oxidoreductase | H+ + NADPH + 6-methyl-3-oxo-heptanoyl-ACP <-> NADP+ + 6-methyl-3-hydroxy-heptanoyl-ACP | cytosol | - | 645462.11.peg.74 or 645462.11.peg.2571 or 645462.11.peg.1093 | -
6-methyl-3-hydroxy-heptanoyl-ACP hydro-lyase | 6-methyl-3-hydroxy-heptanoyl-ACP -> H2O + 6-methyl-trans-hept-2-enoyl-ACP | cytosol | - | 645462.11.peg.143 | -
3-oxoacyl-[acyl-carrier-protein] synthase (n-C6:0) | H+ + Malonyl-[acyl-carrier protein] + Butyryl-ACP (n-C4:0ACP) -> acyl carrier protein + 3-Oxohexanoyl-[acyl-carrier protein] + CO2 | cytosol | 2.3.1.86 | 645462.11.peg.1089 and 645462.11.peg.1095 | -
3-oxoacyl-[acyl-carrier-protein] reductase (n-C6:0) | H+ + NADPH + 3-Oxohexanoyl-[acyl-carrier protein] <-> NADP+ + (R)-3-Hydroxyhexanoyl-[acyl-carrier protein] | cytosol | 1.1.1.100, 2.3.1.-, 2.3.1.85 | 645462.11.peg.74 or 645462.11.peg.2571 or 645462.11.peg.1093 | -
3-hydroxyacyl-[acyl-carrier-protein] dehydratase (n-C6:0) | (R)-3-Hydroxyhexanoyl-[acyl-carrier protein] -> H2O + trans-Hex-2-enoyl-[acyl-carrier protein] | cytosol | 2.3.1.-, 2.3.1.85, 2.3.1.86 | 645462.11.peg.143 | -
6-methyl-heptanoyl-ACPmalonyl-[acyl-carrier-protein] C-acyltransferase (decarboxylating) | H+ + Malonyl-[acyl-carrier protein] + 6-methyl-heptanoyl-ACP -> acyl carrier protein + 8-methyl-3-oxo-nonanoyl-ACP + CO2 | cytosol | - | 645462.11.peg.1089 and 645462.11.peg.1095 | -
8-methyl-3-oxo-nonanoyl-ACPNADP+ oxidoreductase | H+ + NADPH + 8-methyl-3-oxo-nonanoyl-ACP <-> NADP+ + 8-methyl-3-hydroxy-nonanoyl-ACP | cytosol | - | 645462.11.peg.74 or 645462.11.peg.2571 or 645462.11.peg.1093 | -
8-methyl-3-hydroxy-nonanoyl-ACP hydro-lyase | 8-methyl-3-hydroxy-nonanoyl-ACP -> H2O + 8-methyl-trans-non-2-enoyl-ACP | cytosol | - | 645462.11.peg.143 | -
3-oxoacyl-[acyl-carrier-protein] synthase (n-C8:0) | H+ + Malonyl-[acyl-carrier protein] + Hexanoyl-ACP (n-C6:0ACP) -> acyl carrier protein + 3-Oxooctanoyl-[acyl-carrier protein] + CO2 | cytosol | 2.3.1.86 | 645462.11.peg.1089 and 645462.11.peg.1095 | -
3-oxoacyl-[acyl-carrier-protein] reductase (n-C8:0) | H+ + NADPH + 3-Oxooctanoyl-[acyl-carrier protein] <-> NADP+ + (R)-3-Hydroxyoctanoyl-[acyl-carrier protein] | cytosol | 1.1.1.100, 2.3.1.-, 2.3.1.85 | 645462.11.peg.74 or 645462.11.peg.2571 or 645462.11.peg.1093 | -
3-hydroxyacyl-[acyl-carrier-protein] dehydratase (n-C8:0) | (R)-3-Hydroxyoctanoyl-[acyl-carrier protein] -> H2O + trans-Oct-2-enoyl-[acyl-carrier protein] | cytosol | 2.3.1.-, 2.3.1.85, 2.3.1.86 | 645462.11.peg.143 | -
8-methyl-nonanoyl-ACPmalonyl-[acyl-carrier-protein] C-acyltransferase (decarboxylating) | H+ + Malonyl-[acyl-carrier protein] + 8-methyl-nonanoyl-ACP -> acyl carrier protein + 10-methyl-3-oxo-undecanoyl-ACP + CO2 | cytosol | - | 645462.11.peg.1089 and 645462.11.peg.1095 | -
10-methyl-3-oxo-undecanoyl-ACPNADP+ oxidoreductase | H+ + NADPH + 10-methyl-3-oxo-undecanoyl-ACP <-> NADP+ + 10-methyl-3-hydroxy-undecanoyl-ACP | cytosol | - | 645462.11.peg.74 or 645462.11.peg.2571 or 645462.11.peg.1093 | -
10-methyl-3-hydroxy-undecanoyl-ACP hydro-lyase | 10-methyl-3-hydroxy-undecanoyl-ACP -> H2O + 10-methyl-trans-undec-2-enoyl-ACP | cytosol | - | 645462.11.peg.143 | -
3-hydroxyacyl-CoA dehydratase (3-hydroxyisobutyryl-CoA) | H2O + 2-Methylprop-2-enoyl-CoA -> (S)-3-Hydroxyisobutyryl-CoA | cytosol | 4.2.1.17 | - | -
3-hydroxyacyl-CoA ((R)-3-hydroxybutanoyl-CoA) | (R)-3-hydroxybutanoyl-CoA(4-) <-> H2O + crotonoyl-CoA(4-) | cytosol | - | 645462.11.peg.983 or 645462.11.peg.794 | -
2-Methylprop-2-enoyl-CoA (2-Methylbut-2-enoyl-CoA) | H2O + 2-methylcrotonoyl-CoA(4-) <-> (2S,3S)-3-hydroxy-2-methylbutanoyl-CoA(4-) | cytosol | - | - | -
3-hydroxyacyl-CoA dehydrogenase (2-Methylacetoacetyl-CoA) | NAD+ + (2S,3S)-3-hydroxy-2-methylbutanoyl-CoA(4-) <-> H+ + NADH + 2-methylacetoacetyl-CoA(4-) | cytosol | 1.1.1.178, 1.1.1.35 | - | -
3-hydroxyacyl-CoA dehydrogenase (acetoacetyl-CoA) | H+ + NADH + Acetoacetyl-CoA <-> NAD+ + (S)-3-hydroxybutanoyl-CoA(4-) | cytosol | 1.1.1.35 | - | -
beta-ketoacyl-ACP synthase | H+ + Malonyl-[acyl-carrier protein] + Acetyl-ACP -> acyl carrier protein + Acetoacetyl-ACP + CO2 | cytosol | 2.3.1.-, 2.3.1.179, 2.3.1.180 | 645462.11.peg.1089 and 645462.11.peg.1095 | -
3-oxoacyl-[acyl-carrier-protein] reductase (n-C4:0) | H+ + NADPH + Acetoacetyl-ACP <-> NADP+ + (3R)-3-Hydroxyacyl-[acyl-carrier protein] | cytosol | 1.1.1.100 | 645462.11.peg.74 or 645462.11.peg.2571 or 645462.11.peg.1093 | -
3-hydroxyacyl-[acyl-carrier-protein] dehydratase (n-C4:0) | (3R)-3-Hydroxyacyl-[acyl-carrier protein] -> H2O + But-2-enoyl-[acyl-carrier protein] | cytosol | 4.2.1.58 | 645462.11.peg.143 | -
3-hydroxy-palmetoyl-ACP synthesis | 2 H+ + NADPH + Malonyl-[acyl-carrier protein] + Myristoyl-ACP (n-C14:0ACP) -> NADP+ + acyl carrier protein + R-3-hydroxypalmitoyl-[acyl-carrier protein] + CO2 | cytosol | - | - | -

Genes: 645462.11.peg.143, 645462.11.peg.74, 645462.11.peg.2571, 645462.11.peg.1093, 645462.11.peg.1089, 645462.11.peg.1095, 645462.11.peg.983, 645462.11.peg.794